anteiso-branched-chain fatty acid biosynthesis in an organism or community that the file does not name
Subsystem of filtered-Reactions.tbl (DriesClose/Validation-PaRMMoSaHN), a genome-scale metabolic model of an organism or community that the file does not name. It holds 24 reactions and 6 genes.

1. L-Leucine:2-oxoglutarate aminotransferase (rxn00806_c0), EC 2.6.1.42
   2-Oxoglutarate + L-Leucine <-> L-Glutamate + 4MOP  (cytosol)
   Genes: BCPNCO_07695

2. L-Valine:2-oxoglutarate aminotransferase (rxn00903_c0), EC 2.6.1.42
   2-Oxoglutarate + L-Valine <-> L-Glutamate + 3-Methyl-2-oxobutanoate  (cytosol)
   Genes: BCPNCO_07695

3. L-Isoleucine:2-oxoglutarate aminotransferase (rxn01575_c0), EC 2.6.1.42
   2-Oxoglutarate + L-Isoleucine <-> L-Glutamate + 3MOP  (cytosol)
   Genes: BCPNCO_07695

4. Butyryl-[acyl-carrier protein]:malonyl-CoA C-acyltransferase(decarboxylating, oxoacyl- and enoyl-reducing) (rxn05322_c0), EC 1.3.1.9
   H+ + NADH + But-2-enoyl-[acyl-carrier protein] -> NAD + Butyryl-ACP  (cytosol)
   Genes: BCPNCO_02550

5. butyryl-[acyl-carrier protein]:malonyl-[acyl-carrier-protein] C-acyltransferase (decarboxylating) (rxn05346_c0), EC 2.3.1.179, 2.3.1.41
   H+ + Butyryl-ACP + Malonyl-acyl-carrierprotein- -> CO2 + ACP + 3-Oxohexanoyl-[acp]  (cytosol)
   Genes: BCPNCO_10345 or BCPNCO_18235 or BCPNCO_18260 or BCPNCO_19560

6. Tetradecanoyl-[acyl-carrier protein]:malonyl-CoA C-acyltransferase(decarboxylating, oxoacyl- and enoyl-reducing) (rxn05323_c0), EC 1.3.1.9
   H+ + NADH + (2E)-Tetradecenoyl-[acp] -> NAD + Myristoyl-ACP  (cytosol)
   Genes: BCPNCO_02550

7. Tetradecanoyl-[acyl-carrier protein]:malonyl-[acyl-carrier-protein] C-acyltransferase (decarboxylating) (rxn05344_c0), EC 2.3.1.179, 2.3.1.41
   H+ + Myristoyl-ACP + Malonyl-acyl-carrierprotein- -> CO2 + ACP + 3-oxohexadecanoyl-acp  (cytosol)
   Genes: BCPNCO_10345 or BCPNCO_18235 or BCPNCO_18260 or BCPNCO_19560

8. Dodecanoyl-[acyl-carrier protein]:malonyl-CoA C-acyltransferase(decarboxylating, oxoacyl- and enoyl-reducing) (rxn05324_c0), EC 1.3.1.9
   H+ + NADH + (2E)-Dodecenoyl-[acp] -> NAD + Dodecanoyl-ACP  (cytosol)
   Genes: BCPNCO_02550

9. dodecanoyl-[acyl-carrier-protein]:malonyl-[acyl-carrier-protein] C-acyltransferase (decarboxylating) (rxn05345_c0), EC 2.3.1.179, 2.3.1.41
   H+ + Dodecanoyl-ACP + Malonyl-acyl-carrierprotein- -> CO2 + ACP + 3-oxotetradecanoyl-acp  (cytosol)
   Genes: BCPNCO_10345 or BCPNCO_18235 or BCPNCO_18260 or BCPNCO_19560

10. Octanoyl-[acyl-carrier protein]:malonyl-CoA C-acyltransferase(decarboxylating, oxoacyl- and enoyl-reducing) (rxn05325_c0), EC 1.3.1.9
   H+ + NADH + (2E)-Octenoyl-[acp] -> NAD + Octanoyl-ACP  (cytosol)
   Genes: BCPNCO_02550

11. Octanoyl-[acyl-carrier protein]:malonyl-[acyl-carrier-protein] C-acyltransferase (decarboxylating) (rxn05343_c0), EC 2.3.1.179, 2.3.1.41
   H+ + Octanoyl-ACP + Malonyl-acyl-carrierprotein- -> CO2 + 3-oxodecanoyl-acp + ACP  (cytosol)
   Genes: BCPNCO_10345 or BCPNCO_18235 or BCPNCO_18260 or BCPNCO_19560

12. Hexanoyl-[acyl-carrier protein]:malonyl-CoA C-acyltransferase(decarboxylating, oxoacyl- and enoyl-reducing) (rxn05326_c0), EC 1.3.1.9
   H+ + NADH + (2E)-Hexenoyl-[acp] -> NAD + Hexanoyl-ACP  (cytosol)
   Genes: BCPNCO_02550

13. hexanoyl-[acyl-carrier protein]:malonyl-[acyl-carrier-protein] C-acyltransferase (decarboxylating) (rxn05350_c0), EC 2.3.1.179, 2.3.1.41
   H+ + Hexanoyl-ACP + Malonyl-acyl-carrierprotein- -> CO2 + ACP + 3-oxooctanoyl-acp  (cytosol)
   Genes: BCPNCO_10345 or BCPNCO_18235 or BCPNCO_18260 or BCPNCO_19560

14. Decanoyl-[acyl-carrier protein]:malonyl-CoA C-acyltransferase(decarboxylating, oxoacyl- and enoyl-reducing) (rxn05327_c0), EC 1.3.1.9
   H+ + NADH + (2E)-Decenoyl-[acp] -> NAD + Decanoyl-ACP  (cytosol)
   Genes: BCPNCO_02550

15. Decanoyl-[acyl-carrier protein]:malonyl-[acyl-carrier-protein] C-acyltransferase (decarboxylating) (rxn05348_c0), EC 2.3.1.179, 2.3.1.41
   H+ + Decanoyl-ACP + Malonyl-acyl-carrierprotein- -> CO2 + ACP + 3-oxododecanoyl-acp  (cytosol)
   Genes: BCPNCO_10345 or BCPNCO_18235 or BCPNCO_18260 or BCPNCO_19560

16. Hexadecanoyl-[acyl-carrier protein]:malonyl-CoA C-acyltransferase(decarboxylating, oxoacyl- and enoyl-reducing) (rxn05328_c0), EC 1.3.1.9
   H+ + NADH + (2E)-Hexadecenoyl-[acp] -> NAD + hexadecanoyl-acp  (cytosol)
   Genes: BCPNCO_02550

17. Acyl-[acyl-carrier-protein]:malonyl-[acyl-carrier-protein] C-acyltransferase (decarboxylating) (rxn05347_c0), EC 2.3.1.179, 2.3.1.41
   H+ + Malonyl-acyl-carrierprotein- + Acetyl-ACP -> CO2 + ACP + Acetoacetyl-ACP  (cytosol)
   Genes: BCPNCO_10345 or BCPNCO_18235 or BCPNCO_18260 or BCPNCO_19560

18. acyl-[acyl-carrier-protein]:NAD+ oxidoreductase (rxn05994_c0), EC 1.3.1.9
   H+ + NADH + trans-2,3-Dehydroacyl-[acyl-carrier protein] -> NAD + Acyl-[acyl-carrier protein]  (cytosol)
   Genes: BCPNCO_02550

19. rxn07579 (rxn07579_c0), EC 1.3.1.9
   H+ + NADH + (2E)-Octadecenoyl-[acp] -> NAD + Stearoyl-[acyl-carrier protein]  (cytosol)
   Genes: BCPNCO_02550

20. enoyl-[acyl-carrier-protein] reductase (NADH) (n-C12:1) (rxn08386_c0), EC 1.3.1.9
   H+ + NADH + trans-3-cis-5-dodecenoyl-[acyl-carrier protein] <-> NAD + cis-dodec-5-enoyl-[acyl-carrier protein]  (cytosol)
   Genes: BCPNCO_02550

21. enoyl-[acyl-carrier-protein] reductase (NADH) (n-C14:1) (rxn08390_c0), EC 1.3.1.9
   H+ + NADH + trans-3-cis-7-myristoleoyl-[acyl-carrier protein] <-> NAD + Tetradecenoyl-ACP  (cytosol)
   Genes: BCPNCO_02550

22. trans hexadecenoyl-[acp] reductase (rxn08392_c0), EC 1.3.1.9
   H+ + NADH + (2E)-Hexadecenoyl-[acp] -> NAD + Palmitoyl-ACP  (cytosol)
   Genes: BCPNCO_02550

23. enoyl-[acyl-carrier-protein] reductase (NADH) (n-C16:1) (rxn08394_c0), EC 1.3.1.9
   H+ + NADH + trans-3-cis-9-palmitoleoyl-[acyl-carrier protein] <-> NAD + Hexadecenoyl-ACP  (cytosol)
   Genes: BCPNCO_02550

24. enoyl-[acyl-carrier-protein] reductase (NADH) (n-C18:1) (rxn08398_c0), EC 1.3.1.9
   H+ + NADH + trans-3-cis-11-vacceoyl-[acyl-carrier protein] <-> NAD + Octadecenoyl-ACP  (cytosol)
   Genes: BCPNCO_02550

Genes: BCPNCO_07695, BCPNCO_02550, BCPNCO_10345, BCPNCO_18235, BCPNCO_18260, BCPNCO_19560